Automatically generated model for Zebrafish-Brain-het - Zebrafish-Brain-het (SimonLammmm/ad-pd-retinoid): Nucleotides
Organism: an organism or community that the file does not name
24 reactions.
The model file names no subsystems; reactions are grouped by the subsystem or pathway that their identifiers have in BiGG, VMH, KEGG or MetaCyc, so a group may be only a fragment of its pathway.

- H2O + UDP => Phosphate + H+ + UMP in the extracellular space. UDP phosphohydrolase [plasma membrane] (EC 3.6.1.6, 3.6.1.5), no gene assigned.
- H2O + UMP => Phosphate + Uridine in the extracellular space. Uridine 5'-monophosphate phosphohydrolase [plasma membrane] (EC 3.1.3.5), no gene assigned.
- ATP + UDP <=> ADP + UTP in the mitochondrial matrix. ATP:UDP phosphotransferase [mitochondria] (EC 2.7.4.6), no gene assigned.
- H2O + UTP => Phosphate + UDP in the extracellular space. UTP phosphohydrolase [plasma membrane] (EC 3.6.1.5), no gene assigned.
- H2O + AMP => Ammonia + IMP in the cytoplasm. AMP aminohydrolase [cytosol] (EC 3.5.4.6), no gene assigned.
- H2O + AMP => Phosphate + Adenosine in the extracellular space. Adenosine 5'-monophosphate phosphohydrolase [plasma membrane] (EC 3.1.3.5), no gene assigned.
- H2O + GDP => Phosphate + GMP in the extracellular space. GDP phosphohydrolase [plasma membrane] (EC 3.6.1.6, 3.6.1.5), no gene assigned.
- H2O + GMP => Phosphate + Guanosine in the extracellular space. Guanosine 5'-monophosphate phosphohydrolase [plasma membrane] (EC 3.1.3.5), no gene assigned.
- ATP + GDP <=> ADP + GTP in the mitochondrial matrix. ATP:GDP phosphotransferase [mitochondria] (EC 2.7.4.6), no gene assigned.
- H2O + GTP => Phosphate + GDP in the extracellular space. GTP phosphohydrolase [plasma membrane] (EC 3.6.1.5), no gene assigned.
- H2O + 3'-Phosphoadenylyl sulfate => Phosphate + Adenosine 5'-phosphosulfate in the cytoplasm. 3'-Phospho-5'-adenylyl sulfate 3'-phosphohydrolase [cytosol] (EC 3.1.3.7), no gene assigned.
- H2O + CMP => Phosphate + Cytidine in the extracellular space. Cytidine-5'-monophosphate phosphohydrolase [plasma membrane] (EC 3.1.3.5), no gene assigned.
- ATP + CMP <=> ADP + CDP in the mitochondrial matrix. ATP:CMP phosphotransferase [mitochondria] (EC 2.7.4.14), no gene assigned.
- ATP + CDP <=> ADP + CTP in the mitochondrial matrix. ATP:CDP phosphotransferase [mitochondria] (EC 2.7.4.6), no gene assigned.
- ATP + IDP <=> ADP + ITP in the mitochondrial matrix. ATP:IDP phosphotransferase [mitochondria] (EC 2.7.4.6), no gene assigned.
- ATP + DADP <=> ADP + DATP in the mitochondrial matrix. ATP:dADP phosphotransferase [mitochondria] (EC 2.7.4.6), no gene assigned.
- ATP + DGDP <=> ADP + DGTP in the mitochondrial matrix. ATP:dGDP phosphotransferase [mitochondria] (EC 2.7.4.6), no gene assigned.
- ATP + Deoxyguanosine => ADP + DGMP in the mitochondrial matrix. ATP:deoxyguanosine 5'-phosphotransferase [mitochondria] (EC 2.7.1.113), no gene assigned.
- ATP + DTDP <=> ADP + DTTP in the mitochondrial matrix. ATP:dTDP phosphotransferase [mitochondria] (EC 2.7.4.6), no gene assigned.
- ATP + DCDP <=> ADP + DCTP in the mitochondrial matrix. ATP:dCDP phosphotransferase [mitochondria] (EC 2.7.4.6), no gene assigned.
- ATP + DUDP <=> ADP + DUTP in the mitochondrial matrix. ATP:dUDP phosphotransferase [mitochondria] (EC 2.7.4.6), no gene assigned.
- ATP + DIDP <=> ADP + DITP in the cytoplasm. ATP:dIDP phosphotransferase [cytosol] (EC 2.7.4.6), no gene assigned.
- ATP + DIDP <=> ADP + DITP in the mitochondrial matrix. ATP:dIDP phosphotransferase [mitochondria] (EC 2.7.4.6), no gene assigned.
- ATP + Cytidine => ADP + CMP in the mitochondrial matrix. ATP:cytidine 5'-phosphotransferase [cytosol] (EC 2.7.1.48), no gene assigned.